One subsystem of AGORA2 Salmonella enterica subsp enterica serovar Enteritidis str CDC 2010K 1457, a genome-scale metabolic model of Salmonella enterica subsp enterica serovar Enteritidis str CDC 2010K 1457, version 2.01: 8 reactions and 12 genes.

- L-3-Cyanoalanine + L-glutamate + proton <-> gamma-Glutamyl-beta-cyanoalanine + Water in the cytosol. (5-Glutamyl)-peptide:amino-acid 5-glutamyltransferase (EC 2.3.2.2), encoded by SEEE1457_RS39625.
- L-3-Cyanoalanine + L-glutamate + 2 proton -> gamma-Glutamyl-3-aminopropiononitrile + Carbon dioxide + Water in the cytosol. (5-Glutamyl)-peptide:amino-acid 5-glutamyltransferase (EC 2.3.2.2), encoded by SEEE1457_RS39625.
- L-cysteinylglycine + Water -> L-cysteine + Glycine in the cytosol. Alanyl Aminopeptidase (Cys-Gly) (EC 3.4.11.1, 3.4.11.2, 3.4.11.23, 3.4.13.-, 3.4.13.18), encoded by SEEE1457_RS26720 or SEEE1457_RS42345 or SEEE1457_RS32390 or SEEE1457_RS29050 or SEEE1457_RS25785 or SEEE1457_RS43015 or (SEEE1457_RS25785 or SEEE1457_RS31435).
- ATP + L-cysteine + L-glutamate -> ADP + gamma-L-Glutamyl-L-cysteine + proton + hydrogenphosphate in the cytosol. Gamma-Glutamylcysteine Synthetase (EC 6.3.2.2), encoded by SEEE1457_RS45380.
- ATP + gamma-L-Glutamyl-L-cysteine + Glycine -> ADP + Reduced glutathione + proton + hydrogenphosphate in the cytosol. Glutathione Synthetase (EC 6.3.2.3), encoded by SEEE1457_RS43990.
- 2 Reduced glutathione + Hydrogen peroxide -> Oxidized glutathione + 2 Water in the cytosol. Glutathione Peroxidase (EC 1.11.1.9), encoded by SEEE1457_RS36250.
- 2 Reduced glutathione + Nicotinamide adenine dinucleotide phosphate <-> Oxidized glutathione + proton + Nicotinamide adenine dinucleotide phosphate - reduced in the cytosol. glutathione disulfide reductase (EC 1.8.1.7), encoded by SEEE1457_RS39850.
- L-cysteinylglycine + L-glutamate -> Reduced glutathione + Water in the cytosol. Gamma-glutamyltransferase (EC 2.3.2.2), encoded by SEEE1457_RS39625.

Genes: SEEE1457_RS39625, SEEE1457_RS26720, SEEE1457_RS42345, SEEE1457_RS32390, SEEE1457_RS29050, SEEE1457_RS25785, SEEE1457_RS43015, SEEE1457_RS31435, SEEE1457_RS45380, SEEE1457_RS36250, SEEE1457_RS39850, SEEE1457_RS43990

Subsystem: Glutathione metabolism